A KEGG organism pathway
Organism: Salmonella enterica subsp. enterica serovar Typhi Ty21a (Prokaryotes > Bacteria > Enterobacteria > Salmonella)
Genes are placed on KEGG's reference pathway by orthology. The organism may not use every step.

Reaction sequence 1 (genes listed for only part of it):
Step 1: L-Glutamate => 4-Aminobutanoate. Reaction R00261. No gene is listed for this step.
Step 2: 4-Aminobutanoate <=> Succinate semialdehyde. 4-Aminobutanoate + 2-Oxoglutarate <=> Succinate semialdehyde + L-Glutamate (R01648, EC 2.6.1.19). Catalysed by 4-aminobutyrate aminotransferase / (S)-3-amino-2-methylpropionate transaminase / 5-aminovalerate transaminase: TY21A_13610.
Step 3: Succinate semialdehyde => Succinate. Succinate semialdehyde + NAD+ + H2O <=> Succinate + NADH + H+ (R00713, EC 1.2.1.16, 1.2.1.24). Catalysed by succinate-semialdehyde dehydrogenase / glutarate-semialdehyde dehydrogenase: gabD (TY21A_13605); succinate-semialdehyde dehydrogenase: TY21A_07325. Alternatively: Succinate semialdehyde + NADP+ + H2O <=> Succinate + NADPH + H+ (R00714, EC 1.2.1.16, 1.2.1.79). Catalysed by succinate-semialdehyde dehydrogenase / glutarate-semialdehyde dehydrogenase: gabD; succinate-semialdehyde dehydrogenase: TY21A_07325.

Further reactions:
- Acetyl-CoA <=> Acetoacetyl-CoA. 2 Acetyl-CoA <=> CoA + Acetoacetyl-CoA (R00238, EC 2.3.1.9). Catalysed by acetyl-CoA C-acetyltransferase: TY21A_14805.
- Succinate <=> Fumarate. Quinone + Succinate <=> Hydroquinone + Fumarate (R02164, EC 1.3.5.1). Catalysed by succinate dehydrogenase flavoprotein subunit: sdhA (TY21A_10880); succinate dehydrogenase iron-sulfur subunit: sdhB (TY21A_10875); succinate dehydrogenase cytochrome b subunit: sdhC (TY21A_10890); succinate dehydrogenase membrane anchor subunit: sdhD (TY21A_10885); succinate dehydrogenase flavoprotein subunit: TY21A_22370; succinate dehydrogenase iron-sulfur subunit: TY21A_22365; succinate dehydrogenase subunit C: TY21A_22360; succinate dehydrogenase subunit D: TY21A_22355.
- Pyruvate => Acetyl-CoA. Acetyl-CoA + Formate <=> CoA + Pyruvate (R00212, EC 2.3.1.54). Catalysed by formate C-acetyltransferase: TY21A_16020, TY21A_09985.
- Pyruvate => (S)-2-Acetolactate. (S)-2-Acetolactate + CO2 <=> 2 Pyruvate (R00226, EC 2.2.1.6). Catalysed by acetolactate synthase I/II/III large subunit: TY21A_00615, TY21A_17195, TY21A_18865; acetolactate synthase I/III small subunit: ilvH (TY21A_00620), TY21A_18870; acetolactate synthase II small subunit: ilvM (TY21A_17190).
- Pyruvate => Acetyl-CoA. 2 Reduced ferredoxin + Acetyl-CoA + CO2 + 2 H+ <=> 2 Oxidized ferredoxin + Pyruvate + CoA (R01196, EC 1.2.7.1). Catalysed by pyruvate-ferredoxin/flavodoxin oxidoreductase: TY21A_07890.
- Butanal => Butanoyl-CoA. Butanal + CoA + NAD+ <=> Butanoyl-CoA + NADH + H+ (R01172, EC 1.2.1.10). Catalysed by acetaldehyde dehydrogenase / alcohol dehydrogenase: TY21A_08435.
- Crotonoyl-CoA <=> (S)-3-Hydroxybutanoyl-CoA. (S)-3-Hydroxybutanoyl-CoA <=> Crotonoyl-CoA + H2O (R03026, EC 4.2.1.17). Catalysed by 3-hydroxyacyl-CoA dehydrogenase / enoyl-CoA hydratase / 3-hydroxybutyryl-CoA epimerase: fadJ (TY21A_02420); 3-hydroxyacyl-CoA dehydrogenase / enoyl-CoA hydratase / 3-hydroxybutyryl-CoA epimerase / enoyl-CoA isomerase: fadB (TY21A_16800).
- (S)-3-Hydroxybutanoyl-CoA <=> Acetoacetyl-CoA. (S)-3-Hydroxybutanoyl-CoA + NAD+ <=> Acetoacetyl-CoA + NADH + H+ (R01975, EC 1.1.1.35). Catalysed by 3-hydroxyacyl-CoA dehydrogenase / enoyl-CoA hydratase / 3-hydroxybutyryl-CoA epimerase: fadJ; 3-hydroxyacyl-CoA dehydrogenase / enoyl-CoA hydratase / 3-hydroxybutyryl-CoA epimerase / enoyl-CoA isomerase: fadB.
- (S)-3-Hydroxybutanoyl-CoA <=> (R)-3-Hydroxybutanoyl-CoA (R03276, EC 5.1.2.3). Catalysed by 3-hydroxyacyl-CoA dehydrogenase / enoyl-CoA hydratase / 3-hydroxybutyryl-CoA epimerase: fadJ; 3-hydroxyacyl-CoA dehydrogenase / enoyl-CoA hydratase / 3-hydroxybutyryl-CoA epimerase / enoyl-CoA isomerase: fadB.
- 4-Hydroxybutanoic acid <=> Succinate semialdehyde. 4-Hydroxybutanoic acid + NAD+ <=> Succinate semialdehyde + NADH + H+ (R01644, EC 1.1.1.61). Catalysed by 4-hydroxybutyrate dehydrogenase / sulfolactaldehyde 3-reductase: TY21A_18195.
- Glutaconyl-1-CoA => Crotonoyl-CoA. Glutaconyl-1-CoA <=> Crotonoyl-CoA + CO2 (R03028, EC 1.3.8.6, 7.2.4.5). Catalysed by carboxybiotin decarboxylase: TY21A_00290, TY21A_16565.

This pathway is Butanoate metabolism - Salmonella enterica subsp. enterica serovar Typhi Ty21a.
KEGG pathway sent00650
Class: Metabolism > Carbohydrate metabolism
